# Cardiolipin Biosynthesis CL(i-12:0/14:0/i-15:0/i-22:0) (SMP0676019)

Organism: Rattus norvegicus
Category: Metabolite Pathway / Metabolic
Propagated by homology from SMP0231168

## Description
Cardiolipin (CL) is an important component of the inner mitochondrial membrane where it constitutes about 20% of the total lipid composition. It is essential for the optimal function of numerous enzymes that are involved in mitochondrial energy metabolism (Wikipedia). Cardiolipin biosynthesis occurs mainly in the mitochondria, but there also exists an alternative synthesis route for CDP-diacylglycerol that takes place in the endoplasmic reticulum. This second route may supplement this pathway. All membrane-localized enzymes are coloured dark green in the image. First, dihydroxyacetone phosphate (or glycerone phosphate) from glycolysis is used by the cytosolic enzyme glycerol-3-phosphate dehydrogenase [NAD(+)] to synthesize sn-glycerol 3-phosphate. Second, the mitochondrial outer membrane enzyme glycerol-3-phosphate acyltransferase esterifies an acyl-group to the sn-1 position of sn-glycerol 3-phosphate to form 1-acyl-sn-glycerol 3-phosphate (lysophosphatidic acid or LPA). Third, the enzyme 1-acyl-sn-glycerol-3-phosphate acyltransferase converts LPA into phosphatidic acid (PA or 1,2-diacyl-sn-glycerol 3-phosphate) by esterifying an acyl-group to the sn-2 position of the glycerol backbone. PA is then transferred to the inner mitochondrial membrane to continue cardiolipin synthesis. Fourth, magnesium-dependent phosphatidate cytidylyltransferase catalyzes the conversion of PA into CDP-diacylglycerol. Fifth, CDP-diacylglycerol--glycerol-3-phosphate 3-phosphatidyltransferase synthesizes phosphatidylglycerophosphate (PGP). Sixth, phosphatidylglycerophosphatase and protein-tyrosine phosphatase dephosphorylates PGP to form phosphatidylglycerol (PG). Last, cardiolipin synthase catalyzes the synthesis of cardiolipin by transferring a phosphatidyl group from a second CDP-diacylglycerol to PG. It requires a divalent metal cation cofactor.

## References
PMID 15057822, PMID 22673903, PMID 15489334, PMID 15632090